Glucosinolate biosynthesis in Neisseria lactamica
Subsystem of 486.36 (emmamglass/PATHGENN), a genome-scale metabolic model of Neisseria lactamica. It holds 6 reactions and 1 gene.
The model file names no subsystems; reactions are grouped by the subsystem or pathway that their identifiers have in BiGG, VMH, KEGG or MetaCyc, so a group may be only a fragment of its pathway.
Identifiers like nla:NLA_10810 are KEGG genes, often of other species, which seem to stand in for this genome's matching genes.

1. 2-(2'-methylthio)ethylmalate hydroxymutase, EC 5.4.4.-
   2-(2'-Methylthio)ethylmalate ⇌ 3-(2'-Methylthio)ethylmalate  (cytosol)
   Genes: nla:NLA_10810

2. 2-(3'-methylthio)heptylmalate hydroxymutase, EC 5.4.4.-
   2-(7'-Methylthio)heptylmalate ⇌ 3-(7'-Methylthio)heptylmalate  (cytosol)
   Genes: nla:NLA_10810

3. 2-(3'-methylthio)butylmalate hydroxymutase, EC 5.4.4.-
   2-(4'-Methylthio)butylmalate ⇌ 3-(4'-Methylthio)butylmalate  (cytosol)
   Genes: nla:NLA_10810

4. 2-(3'-methylthio)pentylmalate hydroxymutase, EC 5.4.4.-
   2-(5'-Methylthio)pentylmalate ⇌ 3-(5'-Methylthio)pentylmalate  (cytosol)
   Genes: nla:NLA_10810

5. 2-(3'-methylthio)hexylmalate hydroxymutase, EC 5.4.4.-
   2-(6'-Methylthio)hexylmalate ⇌ 3-(6'-Methylthio)hexylmalate  (cytosol)
   Genes: nla:NLA_10810

6. 2-(3'-methylthio)propylmalate hydroxymutase, EC 5.4.4.-
   2-(3'-Methylthio)propylmalate ⇌ 3-(3'-Methylthio)propylmalate  (cytosol)
   Genes: nla:NLA_10810